# Valine, leucine and isoleucine biosynthesis - Microbacterium sp. 1.5R
KEGG pathway micr00290
Organism: Microbacterium sp. 1.5R (Prokaryotes > Bacteria > Actinomycetota > Microbacterium)
Projected from a reference pathway through KEGG orthologs, so not all of it need apply to this organism.
Class: Metabolism > Amino acid metabolism

Valine/isoleucine biosynthesis, pyruvate => valine / 2-oxobutanoate => isoleucine (module M00019, complete in this genome)
1. Pyruvate => (S)-2-Acetolactate. (S)-2-Acetolactate + CO2 <=> 2 Pyruvate (R00226, EC 2.2.1.6). Catalysed by acetolactate synthase I/II/III large subunit: BMW26_07350; acetolactate synthase I/III small subunit: BMW26_07355.
2. (S)-2-Acetolactate <=> 3-Hydroxy-3-methyl-2-oxobutanoic acid (R05071, EC 1.1.1.86). Catalysed by ketol-acid reductoisomerase: BMW26_07360.
3. 3-Hydroxy-3-methyl-2-oxobutanoic acid <=> (R)-2,3-Dihydroxy-3-methylbutanoate. (R)-2,3-Dihydroxy-3-methylbutanoate + NADP+ <=> 3-Hydroxy-3-methyl-2-oxobutanoic acid + NADPH + H+ (R04440, EC 1.1.1.86). Catalysed by ketol-acid reductoisomerase: BMW26_07360.
Alternative to steps 2-3: (S)-2-Acetolactate => (R)-2,3-Dihydroxy-3-methylbutanoate. (R)-2,3-Dihydroxy-3-methylbutanoate + NADP+ <=> (S)-2-Acetolactate + NADPH + H+ (R04439, EC 1.1.1.86). Catalysed by ketol-acid reductoisomerase: BMW26_07360.
4. (R)-2,3-Dihydroxy-3-methylbutanoate => 3-Methyl-2-oxobutanoic acid. (R)-2,3-Dihydroxy-3-methylbutanoate <=> 3-Methyl-2-oxobutanoic acid + H2O (R04441, EC 4.2.1.9). Catalysed by dihydroxy-acid dehydratase: BMW26_07345.
5. 3-Methyl-2-oxobutanoic acid => L-Valine. L-Valine + 2-Oxoglutarate <=> 3-Methyl-2-oxobutanoic acid + L-Glutamate (R01214, EC 2.6.1.42). Catalysed by branched-chain amino acid aminotransferase: BMW26_07400.
6. New starting compound: 2-Oxobutanoate => (S)-2-Aceto-2-hydroxybutanoate. Pyruvate + 2-Oxobutanoate <=> (S)-2-Aceto-2-hydroxybutanoate + CO2 (R08648, EC 2.2.1.6). Catalysed by acetolactate synthase I/II/III large subunit: BMW26_07350; acetolactate synthase I/III small subunit: BMW26_07355.
7. (S)-2-Aceto-2-hydroxybutanoate <=> (R)-3-Hydroxy-3-methyl-2-oxopentanoate (R05069, EC 1.1.1.86). Catalysed by ketol-acid reductoisomerase: BMW26_07360.
8. (R)-3-Hydroxy-3-methyl-2-oxopentanoate <=> (R)-2,3-Dihydroxy-3-methylpentanoate. (R)-2,3-Dihydroxy-3-methylpentanoate + NADP+ <=> (R)-3-Hydroxy-3-methyl-2-oxopentanoate + NADPH + H+ (R05068, EC 1.1.1.86). Catalysed by ketol-acid reductoisomerase: BMW26_07360.
9. (R)-2,3-Dihydroxy-3-methylpentanoate => (S)-3-Methyl-2-oxopentanoic acid. (R)-2,3-Dihydroxy-3-methylpentanoate <=> (S)-3-Methyl-2-oxopentanoic acid + H2O (R05070, EC 4.2.1.9). Catalysed by dihydroxy-acid dehydratase: BMW26_07345.
10. (S)-3-Methyl-2-oxopentanoic acid => L-Isoleucine. L-Isoleucine + 2-Oxoglutarate <=> (S)-3-Methyl-2-oxopentanoic acid + L-Glutamate (R02199, EC 2.6.1.42). Catalysed by branched-chain amino acid aminotransferase: BMW26_07400.

Leucine biosynthesis, 2-oxoisovalerate => 2-oxoisocaproate (module M00432, complete in this genome)
1. 3-Methyl-2-oxobutanoic acid + Acetyl-CoA => alpha-Isopropylmalate. alpha-Isopropylmalate + CoA <=> Acetyl-CoA + 3-Methyl-2-oxobutanoic acid + H2O (R01213, EC 2.3.3.13). Catalysed by 2-isopropylmalate synthase: BMW26_09900.
2. alpha-Isopropylmalate <=> (2R,3S)-3-Isopropylmalate. alpha-Isopropylmalate <=> 2-Isopropylmaleate + H2O (R03968, EC 4.2.1.33). Catalysed by 3-isopropylmalate/(R)-2-methylmalate dehydratase large subunit: BMW26_07560; 3-isopropylmalate/(R)-2-methylmalate dehydratase small subunit: BMW26_07565. Then: (2R,3S)-3-Isopropylmalate <=> 2-Isopropylmaleate + H2O (R04001, EC 4.2.1.33). Catalysed by 3-isopropylmalate/(R)-2-methylmalate dehydratase large subunit: BMW26_07560; 3-isopropylmalate/(R)-2-methylmalate dehydratase small subunit: BMW26_07565.
3. (2R,3S)-3-Isopropylmalate => 4-Methyl-2-oxopentanoate. (2R,3S)-3-Isopropylmalate + NAD+ <=> (2S)-2-Isopropyl-3-oxosuccinate + NADH + H+ (R04426, EC 1.1.1.85). Catalysed by 3-isopropylmalate dehydrogenase: BMW26_07395. Then: 4-Methyl-2-oxopentanoate + CO2 <=> (2S)-2-Isopropyl-3-oxosuccinate (R01652). Non-enzymatic.

Isoleucine biosynthesis, pyruvate => 2-oxobutanoate (module M00535, partly present)
1. Pyruvate => (R)-2-Methylmalate. Reaction R07399. No gene is listed for this step.
2. (R)-2-Methylmalate => 2-Methylmaleate. (R)-2-Methylmalate <=> 2-Methylmaleate + H2O (R03896, EC 4.2.1.35). Catalysed by 3-isopropylmalate/(R)-2-methylmalate dehydratase large subunit: BMW26_07560; 3-isopropylmalate/(R)-2-methylmalate dehydratase small subunit: BMW26_07565.
3. 2-Methylmaleate => D-erythro-3-Methylmalate. 2-Methylmaleate + H2O <=> D-erythro-3-Methylmalate (R03898, EC 4.2.1.35). Catalysed by 3-isopropylmalate/(R)-2-methylmalate dehydratase large subunit: BMW26_07560; 3-isopropylmalate/(R)-2-methylmalate dehydratase small subunit: BMW26_07565.
4. D-erythro-3-Methylmalate => 2-Oxobutanoate. 2-Oxobutanoate + CO2 + NADH + H+ <=> D-erythro-3-Methylmalate + NAD+ (R00994, EC 1.1.1.85). Catalysed by 3-isopropylmalate dehydrogenase: BMW26_07395.

Further reactions
L-Threonine => 2-Oxobutanoate. L-Threonine <=> 2-Oxobutanoate + Ammonia (R00996, EC 4.3.1.19). Catalysed by threonine dehydratase: BMW26_05300.
3-Methyl-2-oxobutanoic acid <=> L-Valine. L-Valine + Pyruvate <=> 3-Methyl-2-oxobutanoic acid + L-Alanine (R01215, EC 2.6.1.66). Catalysed by alanine-synthesizing transaminase: BMW26_06210.
L-Leucine <=> 4-Methyl-2-oxopentanoate. L-Leucine + 2-Oxoglutarate <=> 4-Methyl-2-oxopentanoate + L-Glutamate (R01090, EC 2.6.1.42). Catalysed by branched-chain amino acid aminotransferase: BMW26_07400.

Modules complete in this genome
Valine/isoleucine biosynthesis, pyruvate => valine / 2-oxobutanoate => isoleucine (M00019)
Isoleucine biosynthesis, threonine => 2-oxobutanoate => isoleucine (M00570)
Leucine biosynthesis, 2-oxoisovalerate => 2-oxoisocaproate (M00432)
